AGORA2 Bacillus cereus BMG1 7: Transport, extracellular (part 2 of 2)
Organism: Bacillus cereus BMG1 7
202 reactions and 246 genes.

100. Transport of Glycylleucine by the Apical Pept1 Amino Acid Transporters
   Glycylleucine [extracellular space] + H+ [extracellular space] -> Glycylleucine [cytosol] + H+ [cytosol]
   Genes: (IES_RS11755 or IES_RS19800 or IES_RS26890) or (IES_RS19810 or IES_RS26880 or IES_RS11765 or IES_RS29515 or IES_RS26425) or (IES_RS26885 or IES_RS11760 or IES_RS19805) or (IES_RS11790 or IES_RS15885 or IES_RS19820 or IES_RS11935 or IES_RS26615 or IES_RS08405 or IES_RS21820 or IES_RS21990 or IES_RS26870 or IES_RS16675 or IES_RS11930 or IES_RS20365 or IES_RS19790)

101. Glycyl-L-methionine transport via ABC system
   ATP [cytosol] + Glycyl-L-methionine [extracellular space] + H2O [cytosol] -> ADP [cytosol] + Glycyl-L-methionine [cytosol] + H+ [cytosol] + phosphate [cytosol]
   Genes: (IES_RS11755 or IES_RS19800 or IES_RS26890) or (IES_RS26425 or IES_RS29515 or IES_RS11765 or IES_RS19810 or IES_RS26880) or (IES_RS19805 or IES_RS11760 or IES_RS26885) or (IES_RS19790 or IES_RS20365 or IES_RS11930 or IES_RS16675 or IES_RS26870 or IES_RS21990 or IES_RS21820 or IES_RS08405 or IES_RS26615 or IES_RS11935 or IES_RS19820 or IES_RS15885 or IES_RS11790)

102. Glycyl-L-phenylalanine transport via ABC system
   ATP [cytosol] + Glycylphenylalanine [extracellular space] + H2O [cytosol] -> ADP [cytosol] + Glycylphenylalanine [cytosol] + H+ [cytosol] + phosphate [cytosol]
   Genes: (IES_RS19800 or IES_RS11755 or IES_RS26890) or (IES_RS19810 or IES_RS26880 or IES_RS11765 or IES_RS29515 or IES_RS26425) or (IES_RS11760 or IES_RS19805 or IES_RS26885) or (IES_RS11790 or IES_RS11935 or IES_RS19820 or IES_RS15885 or IES_RS26615 or IES_RS08405 or IES_RS21820 or IES_RS26870 or IES_RS21990 or IES_RS16675 or IES_RS11930 or IES_RS19790 or IES_RS20365)

103. Glycyl-L-proline transport via ABC system
   ATP [cytosol] + Glycylproline [extracellular space] + H2O [cytosol] -> ADP [cytosol] + Glycylproline [cytosol] + H+ [cytosol] + phosphate [cytosol]
   Genes: (IES_RS11755 or IES_RS19800 or IES_RS26890) or (IES_RS19810 or IES_RS26880 or IES_RS11765 or IES_RS29515 or IES_RS26425) or (IES_RS26885 or IES_RS19805 or IES_RS11760) or (IES_RS21820 or IES_RS26870 or IES_RS21990 or IES_RS16675 or IES_RS11930 or IES_RS19790 or IES_RS20365 or IES_RS11790 or IES_RS11935 or IES_RS19820 or IES_RS15885 or IES_RS08405 or IES_RS26615)

104. Glycyl-L-tyrosine transport via ABC system
   ATP [cytosol] + Glycyl-L-tyrosine [extracellular space] + H2O [cytosol] -> ADP [cytosol] + Glycyl-L-tyrosine [cytosol] + H+ [cytosol] + phosphate [cytosol]
   Genes: (IES_RS26890 or IES_RS19800 or IES_RS11755) or (IES_RS19810 or IES_RS26880 or IES_RS11765 or IES_RS29515 or IES_RS26425) or (IES_RS26885 or IES_RS19805 or IES_RS11760) or (IES_RS15885 or IES_RS11935 or IES_RS19820 or IES_RS11790 or IES_RS08405 or IES_RS26615 or IES_RS21990 or IES_RS26870 or IES_RS21820 or IES_RS20365 or IES_RS19790 or IES_RS16675 or IES_RS11930)

105. Glycine Reversible Transport via Proton Symport
   Glycine [extracellular space] + H+ [extracellular space] <-> Glycine [cytosol] + H+ [cytosol]
   Genes: 1053196.3.6303_7.peg

106. H2O Transport via Diffusion
   H2O [extracellular space] <-> H2O [cytosol]

107. h2s transport (diffusion)
   Hydrogen sulfide [extracellular space] <-> Hydrogen sulfide [cytosol]

108. Heme transport via ABC system, EC 3.6.3.41
   ATP [cytosol] + H2O [cytosol] + Protoheme [extracellular space] -> ADP [cytosol] + H+ [cytosol] + Protoheme [cytosol] + phosphate [cytosol]

109. hexanesulfonate transport via ABC system
   ATP [cytosol] + H2O [cytosol] + hexanesulfonate [extracellular space] -> ADP [cytosol] + H+ [cytosol] + hexanesulfonate [cytosol] + phosphate [cytosol]
   Genes: IES_RS22170 and IES_RS22180 and IES_RS22175

110. Mercury (Hg+2) ABC transporter
   ATP [cytosol] + H2O [cytosol] + Hg2+ [cytosol] -> ADP [cytosol] + H+ [cytosol] + Hg2+ [extracellular space] + phosphate [cytosol]
   Genes: IES_RS07660 or IES_RS32605

111. L-histidine reversible transport via proton symport
   H+ [extracellular space] + L-histidine [extracellular space] <-> H+ [cytosol] + L-histidine [cytosol]

112. Hypoxanthine transport irreversible
   Hypoxanthine [extracellular space] -> Hypoxanthine [cytosol]
   Genes: IES_RS26185 or IES_RS15145

113. L-isoleucine transport via ABC system
   ATP [cytosol] + H2O [cytosol] + L-isoleucine [extracellular space] -> ADP [cytosol] + H+ [cytosol] + L-isoleucine [cytosol] + phosphate [cytosol]
   Genes: 1053196.3.2159_26.peg or 1053196.3.2160_23.peg or 1053196.3.2161_24.peg or 1053196.3.2162_25.peg or 1053196.3.2163_22.peg

114. L-isoleucine reversible transport via proton symport
   H+ [extracellular space] + L-isoleucine [extracellular space] <-> H+ [cytosol] + L-isoleucine [cytosol]
   Genes: (IES_RS26430 or IES_RS03490 or IES_RS15770 or IES_RS15125 or IES_RS18505 or IES_RS16520) or IES_RS12940

115. Transport of L-Isoleucine  via Sodium Symport
   L-isoleucine [extracellular space] + Sodium [extracellular space] -> L-isoleucine [cytosol] + Sodium [cytosol]
   Genes: 1053196.3.2028_27.peg or 1053196.3.2179_27.peg or 1053196.3.2583_27.peg or 1053196.3.3939_27.peg or 1053196.3.6300_27.peg or 1053196.3.6301_28.peg or 1053196.3.685_27.peg

116. Indole-3-pyruvate decarboxylase, EC 4.1.1.43, 4.1.1.74
   H+ + Indolepyruvate <-> CO2 + indol-3-ylacetaldehyde  (cytosol)
   Genes: IES_RS28565

117. Inosine Transport in via Proton Symport, Reversible
   H+ [extracellular space] + Inosine [extracellular space] <-> H+ [cytosol] + Inosine [cytosol]
   Genes: IES_RS00500

118. isethionate transport via ABC system
   ATP [cytosol] + H2O [cytosol] + Isethionic acid [extracellular space] -> ADP [cytosol] + H+ [cytosol] + Isethionic acid [cytosol] + phosphate [cytosol]
   Genes: IES_RS22175 and IES_RS22180 and IES_RS22170

119. Isoniazid permease
   Isoniazid [extracellular space] <-> Isoniazid [cytosol]

120. L-cysteate transport via ABC system
   L-cysteate(1-) [extracellular space] + ATP [cytosol] + H2O [cytosol] -> L-cysteate(1-) [cytosol] + ADP [cytosol] + H+ [cytosol] + phosphate [cytosol]
   Genes: IES_RS22175 and IES_RS22180 and IES_RS22170

121. L-leucine transport via ABC system
   ATP [cytosol] + H2O [cytosol] + L-leucine [extracellular space] -> ADP [cytosol] + H+ [cytosol] + L-leucine [cytosol] + phosphate [cytosol]
   Genes: 1053196.3.2159_26.peg or 1053196.3.2160_23.peg or 1053196.3.2161_24.peg or 1053196.3.2162_25.peg or 1053196.3.2163_22.peg

122. L-leucine reversible transport via proton symport
   H+ [extracellular space] + L-leucine [extracellular space] <-> H+ [cytosol] + L-leucine [cytosol]
   Genes: (IES_RS15125 or IES_RS15770 or IES_RS18505 or IES_RS16520 or IES_RS26430 or IES_RS03490) or IES_RS12940

123. Transport of L-Leucine via Sodium Symport
   L-leucine [extracellular space] + Sodium [extracellular space] -> L-leucine [cytosol] + Sodium [cytosol]
   Genes: 1053196.3.2028_27.peg or 1053196.3.2179_27.peg or 1053196.3.2583_27.peg or 1053196.3.3939_27.peg or 1053196.3.6300_27.peg or 1053196.3.6301_28.peg or 1053196.3.685_27.peg

124. L-lysine transport out via proton antiport (cytoplasm to extracellular)
   H+ [extracellular space] + L-lysine [cytosol] -> H+ [cytosol] + L-lysine [extracellular space]
   Genes: IES_RS17680 or IES_RS28755 or IES_RS16120 or IES_RS27370

125. L-Lactate Reversible Transport via Proton Symport
   H+ [extracellular space] + L-lactate [extracellular space] <-> H+ [cytosol] + L-lactate [cytosol]
   Genes: WP_001099340.1 or IES_RS19505 or IES_RS25555 or IES_RS11105 or WP_000109103.1

126. maltohexaose transport via ABC system
   ATP [cytosol] + H2O [cytosol] + Maltohexaose [extracellular space] -> ADP [cytosol] + H+ [cytosol] + Maltohexaose [cytosol] + phosphate [cytosol]
   Genes: IES_RS06245 or IES_RS06250 or IES_RS06225 or IES_RS06240

127. Maltotriose transport via ABC system, EC 3.6.3
   ATP [cytosol] + H2O [cytosol] + maltotriose [extracellular space] -> ADP [cytosol] + H+ [cytosol] + maltotriose [cytosol] + phosphate [cytosol]
   Genes: IES_RS06245 and IES_RS06240 and IES_RS06250 and IES_RS06225

128. maltose transport via ABC system, EC 3.6.3.19
   ATP [cytosol] + H2O [cytosol] + Maltose [extracellular space] -> ADP [cytosol] + H+ [cytosol] + Maltose [cytosol] + phosphate [cytosol]
   Genes: IES_RS06225 or (IES_RS06245 and IES_RS06250 and IES_RS06240)

129. maltose transport via PEP:Pyr PTS
   Maltose [extracellular space] + Phosphoenolpyruvate [cytosol] -> Maltose 6-phosphate [cytosol] + Pyruvate [cytosol]
   Genes: IES_RS32795 and unknown gene and IES_RS06000 and IES_RS32795

130. D-mannose transport via PEP:Pyr PTS
   D-Mannose [extracellular space] + Phosphoenolpyruvate [cytosol] -> D-Mannose 6-phosphate [cytosol] + Pyruvate [cytosol]
   Genes: unknown genes and IES_RS06000

131. Methanol Diffusion
   methanol [extracellular space] <-> methanol [cytosol]

132. L-methionyl-L-alanine transport via ABC system
   ATP [cytosol] + H2O [cytosol] + L-methionyl-L-alanine [extracellular space] -> ADP [cytosol] + H+ [cytosol] + L-methionyl-L-alanine [cytosol] + phosphate [cytosol]
   Genes: (IES_RS26890 or IES_RS19800 or IES_RS11755) or (IES_RS11765 or IES_RS26880 or IES_RS19810 or IES_RS26425 or IES_RS29515) or (IES_RS26885 or IES_RS19805 or IES_RS11760) or (IES_RS11930 or IES_RS16675 or IES_RS19790 or IES_RS20365 or IES_RS21820 or IES_RS26870 or IES_RS21990 or IES_RS26615 or IES_RS08405 or IES_RS11790 or IES_RS11935 or IES_RS19820 or IES_RS15885)

133. D-methionine transport via ABC system
   ATP [cytosol] + H2O [cytosol] + D-Methionine [extracellular space] -> ADP [cytosol] + H+ [cytosol] + D-Methionine [cytosol] + phosphate [cytosol]
   Genes: (IES_RS12005 or IES_RS14375 or IES_RS00835) and (IES_RS00845 or WP_000721594.1 or IES_RS11995 or WP_000735096.1 or IES_RS14370 or IES_RS00840 or WP_000722399.1) and unknown gene

134. L-methionine S-oxide transport via ABC system
   ATP [cytosol] + H2O [cytosol] + L-Methionine Sulfoxide [extracellular space] -> ADP [cytosol] + H+ [cytosol] + L-Methionine Sulfoxide [cytosol] + phosphate [cytosol]
   Genes: (IES_RS14375 or IES_RS00835 or IES_RS12005) and (WP_000735096.1 or IES_RS14370 or IES_RS00840 or WP_000722399.1 or IES_RS00845 or WP_000721594.1 or IES_RS11995) and unknown gene

135. L-methionine R-oxide transport via ABC system
   ATP [cytosol] + H2O [cytosol] + L-methionine-R-sulfoxide [extracellular space] -> ADP [cytosol] + H+ [cytosol] + L-methionine-R-sulfoxide [cytosol] + phosphate [cytosol]
   Genes: (IES_RS00835 or IES_RS14375 or IES_RS12005) and (IES_RS00840 or WP_000735096.1 or IES_RS14370 or WP_000722399.1 or WP_000721594.1 or IES_RS00845 or IES_RS11995) and unknown gene

136. L-methionine transport via ABC system
   ATP [cytosol] + H2O [cytosol] + L-methionine [extracellular space] -> ADP [cytosol] + H+ [cytosol] + L-methionine [cytosol] + phosphate [cytosol]
   Genes: 1053196.3.168_23.peg or 1053196.3.169_24.peg or 1053196.3.170_25.peg or 1053196.3.171_25.peg or 1053196.3.4819_23.peg or 1053196.3.5006_28.peg or 1053196.3.5007_27.peg or 1053196.3.5008_26.peg or 1053196.3.5686_25.peg or 1053196.3.5687_23.peg or 1053196.3.5688_24.peg or 1053196.3.6154_25.peg or 1053196.3.6156_23.peg

137. L-methionine reversible transport via proton symport
   H+ [extracellular space] + L-methionine [extracellular space] <-> H+ [cytosol] + L-methionine [cytosol]
   Genes: 1053196.3.2590.peg

138. Menaquinone Secretion/ Uptake (Menaquinone 8)
   Menaquinone 8 [cytosol] <-> Menaquinone 8 [extracellular space]

139. mannitol transport via PEP:Pyr PTS
   D-Mannitol [extracellular space] + Phosphoenolpyruvate [cytosol] -> D-Mannitol 1-phosphate [cytosol] + Pyruvate [cytosol]
   Genes: unknown gene and IES_RS06000 and unknown genes

140. manganese transport in via proton symport
   H+ [extracellular space] + Mn2+ [extracellular space] -> H+ [cytosol] + Mn2+ [cytosol]
   Genes: IES_RS16665

141. molybdate transport via ABC system, EC 3.6.3.29
   ATP [cytosol] + H2O [cytosol] + Molybdate [extracellular space] -> ADP [cytosol] + H+ [cytosol] + Molybdate [cytosol] + phosphate [cytosol]
   Genes: IES_RS11900

142. MOPS transport via ABC system
   ATP [cytosol] + H2O [cytosol] + 3-(n-Morpholino)Propanesulfonic Acid [extracellular space] -> ADP [cytosol] + H+ [cytosol] + 3-(n-Morpholino)Propanesulfonic Acid [cytosol] + phosphate [cytosol]
   Genes: IES_RS22175 and IES_RS22180 and IES_RS22170

143. Menaquinone 7 secretion
   Menaquinone 7 [cytosol] -> Menaquinone 7 [extracellular space]

144. methanesulfonate transport via ABC system (periplasm)
   ATP [cytosol] + H2O [cytosol] + methanesulfonate [extracellular space] -> ADP [cytosol] + H+ [cytosol] + methanesulfonate [cytosol] + phosphate [cytosol]
   Genes: IES_RS22180 and IES_RS22175 and IES_RS22170

145. Uptake of Nicotinic Acid
   Nicotinate [extracellular space] -> Nicotinate [cytosol]
   Genes: 1053196.3.3564.peg

146. Sodium Proton Antiporter (H:Na Is 1:1)
   H+ [extracellular space] + Sodium [cytosol] <-> H+ [cytosol] + Sodium [extracellular space]
   Genes: IES_RS10610 or (IES_RS26510 or IES_RS02460 or IES_RS00560) or (WP_000665486.1 or IES_RS15170) or ((IES_RS15170 or WP_000665486.1) and (WP_000253716.1 or WP_000843992.1))

147. Transport of Ammonium ion, EC 3.2.1.18
   Ammonium [extracellular space] <-> Ammonium [cytosol]

148. nickel transport via ABC system, EC 3.6.3.24
   ATP [cytosol] + H2O [cytosol] + nickel [extracellular space] -> ADP [cytosol] + H+ [cytosol] + nickel [cytosol] + phosphate [cytosol]
   Genes: IES_RS08150

149. nitrate transport in via proton symport
   H+ [extracellular space] + Nitrate [extracellular space] -> H+ [cytosol] + Nitrate [cytosol]
   Genes: IES_RS13430

150. nitrate transport in via nitrite antiport
   Nitrite [cytosol] + Nitrate [extracellular space] -> Nitrite [extracellular space] + Nitrate [cytosol]
   Genes: 1053196.3.5962_9.peg

151. O2 transport in via diffusion
   O2 [extracellular space] -> O2 [cytosol]

152. Orotate Transporter
   H+ [extracellular space] + Orotate [extracellular space] -> H+ [cytosol] + Orotate [cytosol]

153. Oxalate secretion by diffusion
   oxalate(2-) [cytosol] -> oxalate(2-) [extracellular space]

154. Lead (Pb+2) ABC transporter
   ATP [cytosol] + H2O [cytosol] + Lead [cytosol] -> ADP [cytosol] + H+ [cytosol] + Lead [extracellular space] + phosphate [cytosol]
   Genes: IES_RS32605 or IES_RS07660

155. pimelate transport via diffusion, reversible
   Pimelate [extracellular space] <-> Pimelate [cytosol]

156. phosphate transport via ABC system, EC 3.6.3.27
   ATP [cytosol] + H2O [cytosol] + phosphate [extracellular space] -> ADP [cytosol] + H+ [cytosol] + 2 phosphate [cytosol]
   Genes: (IES_RS04840 or IES_RS15265) and (IES_RS04835 or IES_RS15260) and IES_RS04845 and (IES_RS15255 or IES_RS04830)

157. PIt6b irreversible
   H+ [extracellular space] + phosphate [extracellular space] -> H+ [cytosol] + phosphate [cytosol]
   Genes: IES_RS18445

158. PIt7ir
   3 Sodium [extracellular space] + phosphate [extracellular space] -> 3 Sodium [cytosol] + phosphate [cytosol]
   Genes: IES_RS26345

159. Pantothenate sodium symporter
   Sodium [extracellular space] + (R)-Pantothenate [extracellular space] -> Sodium [cytosol] + (R)-Pantothenate [cytosol]
   Genes: 1053196.3.1703_1.peg or 1053196.3.2791_1.peg

160. Diphosphate export via proton symport
   H+ [cytosol] + Diphosphate [cytosol] -> H+ [extracellular space] + Diphosphate [extracellular space]
   Genes: IES_RS18445

161. Transport of Proline via Pat4
   L-proline [extracellular space] <-> L-proline [cytosol]
   Genes: IES_RS22610

162. L proline transport in via proton symport
   H+ [extracellular space] + L-proline [extracellular space] -> H+ [cytosol] + L-proline [cytosol]
   Genes: IES_RS22610

163. Na+/Proline-L Symporter
   Sodium [extracellular space] + L-proline [extracellular space] -> Sodium [cytosol] + L-proline [cytosol]
   Genes: IES_RS19555

164. Putrescine-ABC transport, EC 3.6.3.31
   ATP [cytosol] + H2O [cytosol] + Putrescine [extracellular space] -> ADP [cytosol] + H+ [cytosol] + phosphate [cytosol] + Putrescine [cytosol]
   Genes: IES_RS19275 and IES_RS19280 and unknown gene and IES_RS19285 and unknown gene and IES_RS19290 and unknown gene

165. riboflavin transport in via proton symport reversible
   H+ [extracellular space] + Riboflavin [extracellular space] <-> H+ [cytosol] + Riboflavin [cytosol]
   Genes: IES_RS18305

166. salicin transport via PEP:Pyr PTS
   Phosphoenolpyruvate [cytosol] + Salicin [extracellular space] -> Pyruvate [cytosol] + Salicin 6-phosphate [cytosol]
   Genes: IES_RS14690 and unknown gene and IES_RS14690 and IES_RS06000 and IES_RS14690

167. D sorbitol transport via PEPPyr PTS
   Phosphoenolpyruvate [cytosol] + D-glucitol [extracellular space] -> Pyruvate [cytosol] + D-Sorbitol 6-phosphate [cytosol]
   Genes: unknown genes and IES_RS06000 and unknown genes

168. sulfate transport in via proton symport
   H+ [extracellular space] + sulfate [extracellular space] <-> H+ [cytosol] + sulfate [cytosol]
   Genes: WP_002060738.1 or IES_RS26790 or IES_RS33075

169. spermidine transport via ABC system, EC 3.6.3.31
   ATP [cytosol] + H2O [cytosol] + Spermidine [extracellular space] -> ADP [cytosol] + H+ [cytosol] + phosphate [cytosol] + Spermidine [cytosol]
   Genes: IES_RS19290 and unknown genes and IES_RS19285 and IES_RS19280 and unknown gene and IES_RS19275

170. succinate transport via proton symport
   H+ [extracellular space] + Succinate [extracellular space] <-> H+ [cytosol] + Succinate [cytosol]

171. sucrose transport via PEP:Pyr PTS, EC 2.7.1.69
   Phosphoenolpyruvate [cytosol] + Sucrose [extracellular space] -> Pyruvate [cytosol] + Sucrose 6-phosphate [cytosol]
   Genes: IES_RS06000 and unknown genes

172. sulfoacetate transport via ABC system
   ATP [cytosol] + H2O [cytosol] + sulfoacetate [extracellular space] -> ADP [cytosol] + H+ [cytosol] + phosphate [cytosol] + sulfoacetate [cytosol]
   Genes: IES_RS22175 and IES_RS22180 and IES_RS22170

173. sulfate transport via ABC system, EC 3.6.3.25
   ATP [cytosol] + H2O [cytosol] + sulfate [extracellular space] -> ADP [cytosol] + H+ [cytosol] + phosphate [cytosol] + sulfate [cytosol]
   Genes: IES_RS27990 and IES_RS27980 and IES_RS27995 and IES_RS27985

174. taurine transport via ABC system, EC 3.6.3.36
   ATP [cytosol] + H2O [cytosol] + Taurine [extracellular space] -> ADP [cytosol] + H+ [cytosol] + phosphate [cytosol] + Taurine [cytosol]
   Genes: IES_RS22180 and IES_RS22175 and IES_RS22170

175. Thymidine Transport in via Proton Symport Reversible
   H+ [extracellular space] + Thymidine [extracellular space] <-> H+ [cytosol] + Thymidine [cytosol]
   Genes: IES_RS00500

176. thiamine transport via ABC system
   ATP [cytosol] + H2O [cytosol] + Thiamin [extracellular space] -> ADP [cytosol] + H+ [cytosol] + phosphate [cytosol] + Thiamin [cytosol]
   Genes: 1053196.3.3866_25.peg or 1053196.3.3867_24.peg or 1053196.3.3868_23.peg or 1053196.3.430_24.peg or 1053196.3.431_25.peg or 1053196.3.5252_25.peg or 1053196.3.5253_23.peg or 1053196.3.5254_24.peg

177. L-threonine reversible transport via proton symport
   H+ [extracellular space] + L-threonine [extracellular space] <-> H+ [cytosol] + L-threonine [cytosol]

178. trehalose transport via PEP:Pyr PTS, EC 2.7.1.69
   Phosphoenolpyruvate [cytosol] + Trehalose [extracellular space] -> Pyruvate [cytosol] + alpha,alpha-Trehalose 6-phosphate [cytosol]
   Genes: unknown gene and IES_RS11000 and IES_RS06000 and IES_RS11000

179. thiosulfate transport via ABC system, EC 3.6.3.25
   ATP [cytosol] + H2O [cytosol] + thiosulfate(2-) [extracellular space] -> ADP [cytosol] + H+ [cytosol] + phosphate [cytosol] + thiosulfate(2-) [cytosol]
   Genes: IES_RS27980 or IES_RS27995

180. uracil transport in via proton symport
   H+ [extracellular space] + uracil [extracellular space] -> H+ [cytosol] + uracil [cytosol]
   Genes: IES_RS06860

181. Urea Transport via Facilitate Diffusion
   Urea [extracellular space] <-> Urea [cytosol]
   Genes: IES_RS08145

182. Uridine Transport in via Proton Symport Reversible
   H+ [extracellular space] + Uridine [extracellular space] <-> H+ [cytosol] + Uridine [cytosol]
   Genes: IES_RS00500

183. L-valine transport via ABC system
   ATP [cytosol] + H2O [cytosol] + L-valine [extracellular space] -> ADP [cytosol] + H+ [cytosol] + phosphate [cytosol] + L-valine [cytosol]
   Genes: 1053196.3.2159_26.peg or 1053196.3.2160_23.peg or 1053196.3.2161_24.peg or 1053196.3.2162_25.peg or 1053196.3.2163_22.peg

184. L-valine reversible transport via proton symport
   H+ [extracellular space] + L-valine [extracellular space] <-> H+ [cytosol] + L-valine [cytosol]
   Genes: (IES_RS18505 or IES_RS16520 or IES_RS15770 or IES_RS15125 or IES_RS26430 or IES_RS03490) or IES_RS12940

185. L-Valine Transport in via Sodium Symport
   Sodium [extracellular space] + L-valine [extracellular space] -> Sodium [cytosol] + L-valine [cytosol]
   Genes: 1053196.3.2028_27.peg or 1053196.3.2179_27.peg or 1053196.3.2583_27.peg or 1053196.3.3939_27.peg or 1053196.3.6300_27.peg or 1053196.3.6301_28.peg or 1053196.3.685_27.peg

186. xanthine transport in via proton symport
   H+ [extracellular space] + Xanthine [extracellular space] -> H+ [cytosol] + Xanthine [cytosol]
   Genes: 1053196.3.2455.peg or 1053196.3.3587.peg or 1053196.3.5862.peg

187. Major Facilitator (Mfs) Tcdb:2.A.18.6.3
   L-glutamate [extracellular space] + Sodium [extracellular space] -> L-glutamate [cytosol] + Sodium [cytosol]
   Genes: IES_RS18775 or IES_RS25610

188. Major Facilitator(MFS) TCDB:2.A.1.14.6
   Chloride [extracellular space] <-> Chloride [cytosol]
   Genes: IES_RS24625 or WP_000182468.1

189. Major Facilitator (Mfs) Tcdb:2.A.18.8.1
   H+ [extracellular space] + L-serine [extracellular space] -> H+ [cytosol] + L-serine [cytosol]
   Genes: IES_RS15140 or (IES_RS09405 or IES_RS32215)

190. Major Facilitator (Mfs) Tcdb:2.A.1.44.1
   L-serine [extracellular space] <-> L-serine [cytosol]
   Genes: 1053196.3.1870_11.peg or 1053196.3.5144_11.peg

191. 7-Aminoclonazepam transport, reversible, hypothetical reaction
   7-Aminoclonazepam [extracellular space] <-> 7-Aminoclonazepam [cytosol]

192. 7-Amino Nitrozepam transport, reversible, hypothetical reaction
   7-Amino Nitrozepam [extracellular space] <-> 7-Amino Nitrozepam [cytosol]

193. Chloramphenicol transport, reversible, hypothetical reaction
   Chloramphenicol [extracellular space] <-> Chloramphenicol [cytosol]

194. Clonazepam transport, reversible, hypothetical reaction
   Clonazepam [extracellular space] <-> Clonazepam [cytosol]

195. Nitrosochloramphenicol transport, reversible, hypothetical reaction
   Nitrosochloramphenicol [extracellular space] <-> Nitrosochloramphenicol [cytosol]

196. Nitrazepam transport, reversible, hypothetical reaction
   Nitrazepam, Benzalin, Neozepam [extracellular space] <-> Nitrazepam, Benzalin, Neozepam [cytosol]

197. Copper transport via ABC system, EC 3.6.3.4
   ATP [cytosol] + Cu2+ [extracellular space] + H2O [cytosol] -> ADP [cytosol] + Cu2+ [cytosol] + H+ [cytosol] + phosphate [cytosol]
   Genes: IES_RS07660 or IES_RS32605

198. Copper export via ATPase, EC 3.6.3, 3.6.3.4
   ATP [cytosol] + Cu2+ [cytosol] + H2O [cytosol] -> ADP [cytosol] + Cu2+ [extracellular space] + H+ [cytosol] + phosphate [cytosol]
   Genes: IES_RS32605 or IES_RS07660

199. magnesium transport via ABC system, EC 3.6.3.2
   ATP [cytosol] + H2O [cytosol] + magnesium [extracellular space] -> ADP [cytosol] + H+ [cytosol] + magnesium [cytosol] + phosphate [cytosol]

200. magnesium transport in/out via permease (no H+)
   magnesium [cytosol] <-> magnesium [extracellular space]
   Genes: (WP_000388913.1 or WP_000964949.1 or WP_000656647.1 or WP_000932389.1 or WP_000734824.1) or (IES_RS05805 or WP_002005674.1 or IES_RS23230 or IES_RS15840)

201. D-ribose transport out via ABC system
   ATP [cytosol] + H2O [cytosol] + D-ribose [cytosol] -> ADP [cytosol] + H+ [cytosol] + phosphate [cytosol] + D-ribose [extracellular space]
   Genes: IES_RS10840 and IES_RS10850 and IES_RS10845 and IES_RS10835

202. D-ribose transport via ABC system, EC 3.6.3.17
   ATP [cytosol] + H2O [cytosol] + D-ribose [extracellular space] -> ADP [cytosol] + H+ [cytosol] + phosphate [cytosol] + D-ribose [cytosol]
   Genes: IES_RS10840 and IES_RS10850 and IES_RS10845 and IES_RS10835